One subsystem of Path2Models BMID000000140500, a genome-scale metabolic model of Bacillus cereus var. anthracis (strain CI): 15 reactions and 20 genes.
The model assigns no subsystems; reactions are grouped by the KEGG pathway of their KEGG reaction, so a group may be only a fragment of its pathway. Arrows are two-way because the pipeline did not curate directions.

- Thiamin triphosphate + ADP ⇌ ATP + Thiamine diphosphate in the intracellular. ATP:thiamine-diphosphate phosphotransferase (EC 2.7.4.15, 2.7.6.2), encoded by BACI_c38120.
- H(+) + AMP + Thiamine diphosphate ⇌ ATP + Thiamine in the intracellular. ATP:thiamine diphosphotransferase (EC 2.7.6.2), encoded by BACI_c38120.
- H2O + Thiamine ⇌ H(+) + 4-amino-5-hydroxymethyl-2-methylpyrimidine + 5-(2-hydroxyethyl)-4-methylthiazole in the intracellular. Thiamin hydrolase (EC 3.5.99.2), encoded by BACI_c07560 or BACI_c25910.
- 4-amino-5-hydroxymethyl-2-methylpyrimidine ⇌ 5-amino-1-(5-phosphonato-D-ribosyl)imidazol-3-ium in the intracellular. R03472, encoded by BACI_c52120.
- H(+) + ADP + 4-amino-2-methyl-5-phosphonatomethylpyrimidine(2-) ⇌ ATP + 4-amino-5-hydroxymethyl-2-methylpyrimidine in the intracellular. ATP:4-amino-5-hydroxymethyl-2-methylpyrimidine 5-phosphotransferase (EC 2.7.1.49), encoded by BACI_c07650 or MetaCyc_GHO7_745_MONOMER.
- H(+) + ADP + 4-methyl-5-(2-phosphonatooxyethyl)thiazole(2-) ⇌ ATP + 5-(2-hydroxyethyl)-4-methylthiazole in the intracellular. ATP:4-methyl-5-(2-hydroxyethyl)-thiazole 2-phosphotransferase (EC 2.7.1.50), encoded by BACI_c04270 or MetaCyc_GHO7_413_MONOMER.
- Thiamin triphosphate + H2O ⇌ H(+) + Thiamine diphosphate + phosphate in the intracellular. Thiamin-triphosphate phosphohydrolase (EC 3.6.1.28), encoded by BACI_c38120.
- ATP + thiamine(1+) monophosphate(2-) ⇌ ADP + Thiamine diphosphate in the intracellular. ATP:thiamin-phosphate phosphotransferase (EC 2.7.4.16), no gene assigned.
- 2-iminoacetate ⇌ glycine in the intracellular. glycine oxidase (EC 1.4.3.19), encoded by BACI_c07610.
- L-cysteine zwitterion + [Enzyme]-cysteine ⇌ L-alanine zwitterion + [Enzyme]-S-sulfanylcysteine in the intracellular. L-cysteine:[ThiI] sulfurtransferase (EC 2.8.1.7), encoded by BACI_c43830 or BACI_c44180 or BACI_c46440 or BACI_c49870.
- [Enzyme]-S-sulfanylcysteine + C15813 ⇌ C15814 in the intracellular. R07461, encoded by BACI_c46430.
- 2-Methyl-4-amino-5-hydroxymethylpyrimidine diphosphate + ADP ⇌ ATP + 4-amino-2-methyl-5-phosphonatomethylpyrimidine(2-) in the intracellular. ATP:4-amino-2-methyl-5-phosphomethylpyrimidine phosphotransferase (EC 2.7.4.7), encoded by BACI_c07650 or MetaCyc_GHO7_745_MONOMER or MetaCyc_GHO7_5301_MONOMER.
- H(+) + 2-Methyl-4-amino-5-hydroxymethylpyrimidine diphosphate + 4-methyl-5-(2-phosphonatooxyethyl)thiazole(2-) ⇌ diphosphate(3-) + thiamine(1+) monophosphate(2-) in the intracellular. 2-methyl-4-amino-5-hydroxymethylpyrimidine-diphosphate:4-methyl-5-(2-phosphoethyl)-thiazole 2-methyl-4-aminopyridine-5-methenyltransferase (EC 2.5.1.3), encoded by BACI_c04280 or MetaCyc_GHO7_414_MONOMER or MetaCyc_GHO7_740_MONOMER.
- H(+) + pyruvate + D-glyceraldehyde 3-phosphate ⇌ CO(2) + 1-deoxy-D-xylulose 5-phosphate(2-) in the intracellular. 1-Deoxy-D-xylulose-5-phosphate pyruvate-lyase (carboxylating) (EC 2.2.1.7), encoded by BACI_c41440 or MetaCyc_GHO7_4062_MONOMER.
- 2-(2-carboxy-4-methylthiazol-5-yl)ethyl phosphate ⇌ (R,Z)- 2-(2-carboxy-4-methylthiazol-5(2H)-ylidene)ethyl phosphate in the intracellular. 2-(2-carboxy-4-methylthiazol-5-yl)ethyl phosphate isomerase (EC 5.3.99.10), encoded by MetaCyc_GHO7_740_MONOMER.

Subsystem: Thiamine metabolism